Cysteine and methionine metabolism in Yarrowia lipolytica
Subsystem of v4.1.2 (Halion1/dFBA-Y.lipo), a genome-scale metabolic model of Yarrowia lipolytica. It holds 52 reactions and 35 genes.

1. 2,3-diketo-5-methylthio-1-phosphopentane degradation reaction (y000013), EC 1.13.11.54, 3.1.3.77
   5-(methylsulfanyl)-2,3-dioxopentyl phosphate + 3 H2O => 4-methylthio-2-oxobutanoate + formate + 6 H+ + phosphate  (cytoplasm)
   Genes: YALI0D16797g and YALI0A14498g
   Evidence: PMID 14506228
   Note: Reaction included due to orthology with S. cerevisiae gene, added by getModelFromHomology

2. 2-oxo-4-methyl-3-carboxypentanoate decarboxylation (y000029), EC 2.6.1.42
   (2S)-2-isopropyl-3-oxosuccinate + H+ => 4-methyl-2-oxopentanoate + carbon dioxide  (cytoplasm)
   Genes: YALI0F19910g
   Note: Reaction included due to orthology and bidirectional BLAST with S. cerevisiae gene, added by getModelFromHomology

3. leucine transaminase (y000699), EC 2.6.1.42
   2-oxoglutarate + L-leucine <=> 4-methyl-2-oxopentanoate + L-glutamate  (cytoplasm)
   Genes: YALI0F19910g
   Evidence: PMID 9748245
   Note: Reaction included due to orthology and bidirectional BLAST with S. cerevisiae gene, added by getModelFromHomology

4. 2-aminoadipate transaminase (y000018), EC 2.6.1.39, 2.6.1.57, 2.6.1.7
   2-oxoadipic acid + L-glutamate <=> 2-oxoglutarate + L-2-aminoadipate  (cytoplasm)
   Genes: YALI0E08360g or YALI0E20977g or YALI0E28787g
   Evidence: PMID 10714900, 19342587
   Note: Reaction included due to orthology and bidirectional BLAST with S. cerevisiae gene, added by getModelFromHomology

5. aspartate transaminase (y000216), EC 2.6.1.1
   2-oxoglutarate + L-aspartate <=> L-glutamate + oxaloacetate  (cytoplasm)
   Genes: YALI0B02178g or YALI0F29337g
   Evidence: PMID 1859361
   Note: Reaction included due to bidirectional BLAST with S. cerevisiae gene, added by getModelFromHomology

6. gamma-glutamylcysteine synthetase (y000460), EC 6.3.2.2
   ATP + L-cysteine + L-glutamate => ADP + H+ + L-gamma-glutamyl-L-cysteine + phosphate  (cytoplasm)
   Genes: YALI0E30129g
   Note: Reaction included due to orthology and bidirectional BLAST with S. cerevisiae gene, added by getModelFromHomology

7. glutathione synthetase (y000485), EC 6.3.2.3
   ATP + L-gamma-glutamyl-L-cysteine + L-glycine => ADP + glutathione + H+ + phosphate  (cytoplasm)
   Genes: YALI0C17831g
   Note: Reaction included due to orthology and bidirectional BLAST with S. cerevisiae gene, added by getModelFromHomology

8. isoleucine transaminase (y000663), EC 2.6.1.42
   2-oxoglutarate + L-isoleucine <=> (S)-3-methyl-2-oxopentanoate + L-glutamate  (cytoplasm)
   Genes: YALI0F19910g
   Evidence: PMID 8798704
   Note: Reaction included due to orthology and bidirectional BLAST with S. cerevisiae gene, added by getModelFromHomology

9. phenylalanine transaminase (y000851), EC 2.6.1.39, 2.6.1.57
   2-oxoglutarate + L-phenylalanine <=> keto-phenylpyruvate + L-glutamate  (cytoplasm)
   Genes: YALI0E20977g
   Evidence: PMID 9491082, 9491083
   Note: Reaction included due to orthology and bidirectional BLAST with S. cerevisiae gene, added by getModelFromHomology

10. tyrosine transaminase (y001063), EC 2.6.1.39, 2.6.1.57
   3-(4-hydroxyphenyl)pyruvate + L-glutamate <=> 2-oxoglutarate + L-tyrosine  (cytoplasm)
   Genes: YALI0E20977g
   Evidence: PMID 9491082, 9491083
   Note: Reaction included due to orthology and bidirectional BLAST with S. cerevisiae gene, added by getModelFromHomology

11. L-erythro-4-hydroxyglutamate:2-oxoglutarate aminotransferase (y000681), EC 2.6.1.1
   2-oxoglutarate + erythro-4-hydroxy-L-glutamic acid => L-glutamate + 4-hydroxy-2-oxoglutarate  (cytoplasm)
   Genes: YALI0B02178g or YALI0F29337g
   Note: Reaction included due to bidirectional BLAST with S. cerevisiae gene, added by getModelFromHomology

12. valine transaminase (y001087), EC 2.6.1.42
   2-oxoglutarate + L-valine <=> 3-methyl-2-oxobutanoate + L-glutamate  (cytoplasm)
   Genes: YALI0F19910g
   Evidence: PMID 9748245
   Note: Reaction included due to orthology and bidirectional BLAST with S. cerevisiae gene, added by getModelFromHomology

13. tryptophan transaminase (y001056), EC 2.6.1.39, 2.6.1.57
   2-oxoglutarate + L-tryptophan => indole-3-pyruvate + L-glutamate  (cytoplasm)
   Genes: YALI0E20977g
   Evidence: PMID 9491082, 9491083
   Note: Reaction included due to orthology and bidirectional BLAST with S. cerevisiae gene, added by getModelFromHomology

14. malate dehydrogenase, cytoplasmic (y000714), EC 1.1.1.37
   (S)-malate + NAD <=> H+ + NADH + oxaloacetate  (cytoplasm)
   Genes: YALI0E14190g
   Evidence: PMID 11914276
   Note: Reaction included due to bidirectional BLAST with S. cerevisiae gene, added by getModelFromHomology

15. 2-oxo-4-methyl-3-carboxypentanoate decarboxylation (y000030), EC 2.6.1.42
   (2S)-2-isopropyl-3-oxosuccinate + H+ => 4-methyl-2-oxopentanoate + carbon dioxide  (mitochondrion)
   Genes: YALI0D01265g
   Note: Reaction included due to orthology and bidirectional BLAST with S. cerevisiae gene, added by getModelFromHomology

16. leucine transaminase (y000700), EC 2.6.1.42
   2-oxoglutarate + L-leucine <=> 4-methyl-2-oxopentanoate + L-glutamate  (mitochondrion)
   Genes: YALI0D01265g
   Evidence: PMID 8798704
   Note: Reaction included due to orthology and bidirectional BLAST with S. cerevisiae gene, added by getModelFromHomology

17. aspartate transaminase (y000217), EC 2.6.1.1
   L-glutamate + oxaloacetate => 2-oxoglutarate + L-aspartate  (mitochondrion)
   Genes: YALI0B02178g or YALI0F29337g
   Evidence: PMID 1482685
   Note: Reaction included due to orthology with S. cerevisiae gene

18. isoleucine transaminase (y000664), EC 2.6.1.42
   2-oxoglutarate + L-isoleucine <=> (S)-3-methyl-2-oxopentanoate + L-glutamate  (mitochondrion)
   Genes: YALI0D01265g
   Evidence: PMID 8798704
   Note: Reaction included due to orthology and bidirectional BLAST with S. cerevisiae gene, added by getModelFromHomology

19. valine transaminase, mitochondiral (y001088), EC 2.6.1.42
   2-oxoglutarate + L-valine <=> 3-methyl-2-oxobutanoate + L-glutamate  (mitochondrion)
   Genes: YALI0D01265g
   Evidence: PMID 9748245
   Note: Reaction included due to orthology and bidirectional BLAST with S. cerevisiae gene, added by getModelFromHomology

20. L-erythro-4-hydroxyglutamate:2-oxoglutarate aminotransferase (y000682), EC 2.6.1.1
   2-oxoglutarate + erythro-4-hydroxy-L-glutamic acid => L-glutamate + 4-hydroxy-2-oxoglutarate  (mitochondrion)
   Genes: YALI0B02178g or YALI0F29337g
   Note: Reaction included due to orthology with S. cerevisiae gene

21. aspartate kinase (y000215), EC 2.7.2.4
   ATP + L-aspartate => 4-phospho-L-aspartate + ADP  (cytoplasm)
   Genes: YALI0D11704g
   Evidence: PMID 9315655
   Note: Reaction included due to orthology and bidirectional BLAST with S. cerevisiae gene, added by getModelFromHomology

22. aspartate-semialdehyde dehydrogenase (y000219), EC 1.2.1.11
   4-phospho-L-aspartate + H+ + NADPH => L-aspartate 4-semialdehyde + NADP(+) + phosphate  (cytoplasm)
   Genes: YALI0D13596g
   Evidence: PMID 2570346
   Note: Reaction included due to orthology and bidirectional BLAST with S. cerevisiae gene, added by getModelFromHomology

23. homoserine dehydrogenase (NADH) (y000546), EC 1.1.1.3
   H+ + L-aspartate 4-semialdehyde + NADH => L-homoserine + NAD  (cytoplasm)
   Genes: YALI0D01089g
   Evidence: PMID 8500624, 11341914
   Note: Reaction included due to orthology and bidirectional BLAST with S. cerevisiae gene, added by getModelFromHomology

24. homoserine O-trans-acetylase (y000549), EC 2.3.1.31
   acetyl-CoA + L-homoserine => coenzyme A + O-acetyl-L-homoserine  (cytoplasm)
   Genes: YALI0E00836g
   Evidence: PMID 16232856
   Note: Reaction included due to orthology and bidirectional BLAST with S. cerevisiae gene, added by getModelFromHomology

25. cystathionine gamma-synthase (y000311), EC 2.5.1.48
   L-cysteine + O-acetyl-L-homoserine => acetate + H+ + L-cystathionine  (cytoplasm)
   Genes: YALI0D17402g
   Evidence: PMID 10821189
   Note: Reaction included due to orthology and bidirectional BLAST with S. cerevisiae gene, added by getModelFromHomology

26. cystathionine b-lyase (y000308), EC 4.4.1.8
   H2O + L-cystathionine => ammonium + L-homocysteine + pyruvate  (cytoplasm)
   Genes: YALI0D00605g
   Evidence: PMID 10922376
   Note: Reaction included due to orthology and bidirectional BLAST with S. cerevisiae gene, added by getModelFromHomology

27. 5-methyltetrahydropteroyltriglutamate-homocysteine S-methyltransferase (y000085), EC 2.1.1.14
   5-methyltetrahydropteroyltri-L-glutamic acid + L-homocysteine => L-methionine + tetrahydropteroyltri-L-glutamic acid  (cytoplasm)
   Genes: YALI0E12683g
   Evidence: PMID 3542720
   Note: Reaction included due to orthology and bidirectional BLAST with S. cerevisiae gene, added by getModelFromHomology

28. methionine adenosyltransferase (y000726), EC 2.5.1.6
   ATP + H2O + L-methionine => diphosphate + phosphate + S-adenosyl-L-methionine  (cytoplasm)
   Genes: YALI0B14509g
   Evidence: PMID 194884
   Note: Reaction included due to orthology and bidirectional BLAST with S. cerevisiae gene, added by getModelFromHomology

29. adenosylmethionine decarboxylase (y000145), EC 4.1.1.50
   H+ + S-adenosyl-L-methionine => carbon dioxide + S-adenosylmethioninamine  (cytoplasm)
   Genes: YALI0E20361g
   Evidence: PMID 3087344
   Note: Reaction included due to orthology with S. cerevisiae gene, added by getModelFromHomology

30. spermidine synthase (y001001), EC 2.5.1.16
   putrescine + S-adenosylmethioninamine => 5'-S-methyl-5'-thioadenosine + H+ + spermidine  (cytoplasm)
   Genes: YALI0E04763g or YALI0E33143g

31. 5'-methylthioadenosine phosphorylase (y000075), EC 2.4.2.28
   5'-S-methyl-5'-thioadenosine + phosphate => adenine + S-methyl-5-thio-alpha-D-ribose 1-phosphate  (cytoplasm)
   Genes: YALI0B13420g
   Evidence: PMID 14506228
   Note: Reaction included due to orthology and bidirectional BLAST with S. cerevisiae gene, added by getModelFromHomology

32. spermine synthase (y001002), EC 2.5.1.22
   S-adenosylmethioninamine + spermidine => 5'-S-methyl-5'-thioadenosine + H+ + spermine  (cytoplasm)
   Genes: YALI0E04763g or YALI0E33143g

33. homocysteine S-methyltransferase (y000544), EC 2.1.1.10
   L-homocysteine + S-adenosyl-L-methionine => H+ + L-methionine + S-adenosyl-L-homocysteine  (cytoplasm)
   Genes: YALI0F25641g
   Evidence: PMID 11013242
   Note: Reaction included due to orthology with S. cerevisiae gene, added by getModelFromHomology

34. adenosylhomocysteinase (y000144), EC 3.3.1.1
   H2O + S-adenosyl-L-homocysteine => adenosine + L-homocysteine  (cytoplasm)
   Genes: YALI0F11759g
   Evidence: PMID 15556636
   Note: Reaction included due to orthology and bidirectional BLAST with S. cerevisiae gene, added by getModelFromHomology

35. cystathionine beta-synthase (y000309), EC 4.2.1.22
   L-homocysteine + L-serine => H2O + L-cystathionine  (cytoplasm)
   Genes: YALI0E09108g
   Evidence: PMID 10766767
   Note: Reaction included due to orthology and bidirectional BLAST with S. cerevisiae gene, added by getModelFromHomology

36. cystathionine g-lyase (y000310), EC 4.4.1.1
   H2O + L-cystathionine => 2-oxobutanoate + ammonium + L-cysteine  (cytoplasm)
   Genes: YALI0D00605g or YALI0F05874g
   Evidence: PMID 1577698

37. O-succinylhomoserine lyase (L-cysteine) (y000815), EC 4.4.1.1
   L-cysteine + O-succinyl-L-homoserine <=> H+ + L-cystathionine + succinate  (cytoplasm)
   Genes: YALI0D00605g or YALI0F05874g
   Evidence: PMID 8511969

38. methionine synthase (y000727), EC 2.1.1.14
   5-methyltetrahydrofolate + L-homocysteine => H+ + L-methionine + THF  (cytoplasm)
   Genes: YALI0E12683g
   Evidence: PMID 16083849
   Note: Reaction included due to orthology and bidirectional BLAST with S. cerevisiae gene, added by getModelFromHomology

39. O-acetylhomoserine (thiol)-lyase (y000812), EC 2.5.1.47, 2.5.1.49
   methanethiol + O-acetyl-L-homoserine => acetate + H+ + L-methionine  (cytoplasm)
   Genes: YALI0D25168g
   Evidence: PMID 15042590
   Note: Reaction included due to orthology and bidirectional BLAST with S. cerevisiae gene, added by getModelFromHomology

40. O-acetylhomoserine (thiol)-lyase (y000813), EC 2.5.1.47, 2.5.1.49
   hydrogen sulfide + O-acetyl-L-homoserine => acetate + H+ + L-homocysteine  (cytoplasm)
   Genes: YALI0D25168g
   Evidence: PMID 15042590
   Note: Reaction included due to orthology and bidirectional BLAST with S. cerevisiae gene, added by getModelFromHomology

41. homoserine dehydrogenase (NADP) (y000547), EC 1.1.1.3
   H+ + L-aspartate 4-semialdehyde + NADPH => L-homoserine + NADP(+)  (cytoplasm)
   Genes: YALI0D01089g
   Evidence: PMID 8500624
   Note: Reaction included due to orthology and bidirectional BLAST with S. cerevisiae gene, added by getModelFromHomology

42. cysteine synthase (y000312), EC 2.5.1.47, 2.5.1.49
   hydrogen sulfide + O-acetyl-L-serine => acetate + H+ + L-cysteine  (cytoplasm)
   Genes: YALI0D25168g
   Evidence: PMID 21623372, 7765825
   Note: Reaction included due to orthology and bidirectional BLAST with S. cerevisiae gene, added by getModelFromHomology

43. L-serine deaminase (y000689), EC 4.3.1.17, 4.3.1.19
   L-serine => ammonium + pyruvate  (cytoplasm)
   Genes: YALI0E10307g
   Evidence: PMID 2194168
   Note: Reaction included due to bidirectional BLAST with S. cerevisiae gene, added by getModelFromHomology

44. L-threonine deaminase (y000692), EC 4.3.1.17, 4.3.1.19
   L-threonine => 2-oxobutanoate + ammonium  (cytoplasm)
   Genes: YALI0E10307g
   Evidence: PMID 1628804
   Note: Reaction included due to bidirectional BLAST with S. cerevisiae gene, added by getModelFromHomology

45. malate dehydrogenase (y000713), EC 1.1.1.37
   (S)-malate + NAD <=> H+ + NADH + oxaloacetate  (mitochondrion)
   Genes: YALI0D16753g or YALI0E14190g
   Evidence: PMID 9175438

46. malate dehydrogenase, peroxisomal (y000715), EC 1.1.1.37
   (S)-malate + NAD <=> H+ + NADH + oxaloacetate  (peroxisome)
   Genes: YALI0D16753g or YALI0E14190g
   Evidence: PMID 9175438
   Note: Reaction included due to bidirectional BLAST with S. cerevisiae gene, added by getModelFromHomology

47. aspartate transaminase (y000218), EC 2.6.1.1
   2-oxoglutarate + L-aspartate <=> L-glutamate + oxaloacetate  (peroxisome)
   Genes: YALI0B02178g or YALI0F29337g
   Evidence: PMID 9288922
   Note: Reaction included due to bidirectional BLAST with S. cerevisiae gene, added by getModelFromHomology

48. tyrosine transaminase (y001065), EC 2.6.1.1
   3-(4-hydroxyphenyl)pyruvate + L-glutamate => 2-oxoglutarate + L-tyrosine  (peroxisome)
   Genes: YALI0B02178g or YALI0F29337g
   Note: Reaction included due to bidirectional BLAST with S. cerevisiae gene, added by getModelFromHomology

49. L-erythro-4-hydroxyglutamate:2-oxoglutarate aminotransferase (y000683), EC 2.6.1.1
   2-oxoglutarate + erythro-4-hydroxy-L-glutamic acid => 4-hydroxy-2-oxoglutarate + L-glutamate  (peroxisome)
   Genes: YALI0B02178g or YALI0F29337g
   Note: Reaction included due to bidirectional BLAST with S. cerevisiae gene, added by getModelFromHomology

50. purine-nucleoside phosphorylase (y000943), EC 2.4.2.1, 2.4.2.28, 3.2.2.3
   nicotinamide ribose + phosphate => alpha-D-ribose 1-phosphate + H+ + nicotinamide  (cytoplasm)
   Genes: YALI0F03597g and YALI0B13420g and YALI0F30129g
   Evidence: PMID 17482543
   Note: Reaction included due to orthology and bidirectional BLAST with S. cerevisiae gene, added by getModelFromHomology

51. O-succinylhomoserine lyase (elimination) (y200008), EC 2.5.1.48
   O-succinyl-L-homoserine => 2-oxobutanoate + ammonium + succinate  (cytoplasm)
   Genes: YALI0C22088g or YALI0D17402g
   Note: Reaction curated by previous model reconstruction (iNL895, iYL619_PCP, etc.)

52. L-Serine hydro-lyase (y300068), EC 4.3.1.17
   L-serine => H2O + dehydroalanine  (cytoplasm)
   Genes: YALI0E10307g or YALI0B16214g
   Note: Reaction included from KEGG

Genes: YALI0D16797g, YALI0A14498g, YALI0E08360g, YALI0E20977g, YALI0E28787g, YALI0F19910g, YALI0D01265g, YALI0B13420g, YALI0E12683g, YALI0F11759g, YALI0E20361g, YALI0D11704g, YALI0B02178g, YALI0F29337g, YALI0D13596g, YALI0D00605g, YALI0E09108g, YALI0F05874g, YALI0D17402g, YALI0D25168g, YALI0E30129g, YALI0C17831g, YALI0F25641g, YALI0D01089g, YALI0E00836g, YALI0E10307g, YALI0D16753g, YALI0E14190g, YALI0B14509g, YALI0F03597g, YALI0F30129g, YALI0E04763g, YALI0E33143g, YALI0C22088g, YALI0B16214g